gapfilled_cpd00345_c0 (C-CoMP-STC/GEM-mit1002): biotin biosynthesis I
Organism: an organism or community that the file does not name
10 reactions and 7 genes.
The model file names no subsystems; reactions are grouped by the subsystem or pathway that their identifiers have in BiGG, VMH, KEGG or MetaCyc, so a group may be only a fragment of its pathway.

reaction | equation | compartment | EC | gene rule | PMID
rxn41452_c0 | S-Adenosyl-L-methionine + Malonyl-acyl-carrierprotein- <-> S-Adenosyl-homocysteine + Malonyl-acp-methyl-ester | cytosol | 2.1.1.197 | 1337 | -
rxn47768_c0: 3-oxo-glutaryl-[acp] methyl ester synthase | Malonyl-acyl-carrierprotein- + Malonyl-acp-methyl-ester <-> CO2 + ACP + 3-Ketoglutaryl-ACP-methyl-ester | cytosol | - | 2453 or 1666 | -
rxn21857_c0: 3-oxo-glutaryl-[acp] methyl ester reductase | NADPH + H+ + 3-Ketoglutaryl-ACP-methyl-ester <-> NADP + 3-Hydroxyglutaryl-ACP-methyl-ester | cytosol | 1.1.1.100 | 1664 | -
rxn21858_c0: RXN-11477 | 3-Hydroxyglutaryl-ACP-methyl-ester -> H2O + Enoylglutaryl-ACP-methyl-esters | cytosol | 4.2.1.59 | 988 | -
rxn21859_c0: RXN-11478 | NADPH + H+ + Enoylglutaryl-ACP-methyl-esters <-> NADP + Glutaryl-ACP-methyl-esters | cytosol | 1.3.1.10 | 3377 | -
rxn21860_c0: RXN-11479 | Malonyl-acyl-carrierprotein- + Glutaryl-ACP-methyl-esters -> CO2 + ACP + 3-Ketopimeloyl-ACP-methyl-esters | cytosol | 2.3.1.41 | 2453 | -
rxn21861_c0: 3-oxo-pimeloyl-[acp] methyl ester reductase | NADPH + H+ + 3-Ketopimeloyl-ACP-methyl-esters <-> NADP + 3-hydroxypimeloyl-ACP-methyl-esters | cytosol | 1.1.1.100 | 1664 | -
rxn21862_c0: RXN-11481 | 3-hydroxypimeloyl-ACP-methyl-esters -> H2O + Enoylpimeloyl-ACP-methyl-esters | cytosol | 4.2.1.59 | 988 | -
rxn21863_c0: RXN-11482 | NADPH + H+ + Enoylpimeloyl-ACP-methyl-esters <-> NADP + O-[S-(6-methoxycarbonylhexanoyl)pantetheine-4'-phosphoryl]-L-serine(1-) residue | cytosol | 1.3.1.10 | 3377 | -
rxn17731_c0: biotin synthase | 2 S-Adenosyl-L-methionine + L-Cysteine + Dethiobiotin -> L-Alanine + 2 L-Methionine + BIOT + 2 5'-Deoxyadenosine | cytosol | 2.8.1.6 | 1335 | -

Genes: 1664, 3377, 988, 2453, 1666, 1337, 1335